A KEGG organism pathway
Organism: Sphingomonas sp. LM7 (Prokaryotes > Bacteria > Alphaproteobacteria > Sphingomonas)
The steps and any description are KEGG's general ones. This genome's genes are matched to them by orthology.

[Reaction sequence 1]
(1) Acetyl-[acyl-carrier protein] + Malonyl-[acyl-carrier protein] => Acetoacetyl-[acp]. Acetyl-[acyl-carrier protein] + Malonyl-[acyl-carrier protein] <=> Acetoacetyl-[acp] + CO2 + Acyl-carrier protein (R04355, EC 2.3.1.179). Catalysed by 3-oxoacyl-[acyl-carrier-protein] synthase II: BXU08_06170.
(2) Acetoacetyl-[acp] <=> (3R)-3-Hydroxybutanoyl-[acyl-carrier protein]. (3R)-3-Hydroxybutanoyl-[acyl-carrier protein] + NADP+ <=> Acetoacetyl-[acp] + NADPH + H+ (R04533, EC 1.1.1.100). Catalysed by 3-oxoacyl-[acyl-carrier protein] reductase: BXU08_06185, BXU08_11285, BXU08_17410.
(3) (3R)-3-Hydroxybutanoyl-[acyl-carrier protein] <=> But-2-enoyl-[acyl-carrier protein]. (3R)-3-Hydroxybutanoyl-[acyl-carrier protein] <=> But-2-enoyl-[acyl-carrier protein] + H2O (R04428, EC 4.2.1.59). Catalysed by 3-hydroxyacyl-[acyl-carrier-protein] dehydratase: BXU08_05585.
(4) But-2-enoyl-[acyl-carrier protein] <=> Butyryl-[acp]. Butyryl-[acp] + NAD+ <=> But-2-enoyl-[acyl-carrier protein] + NADH + H+ (R04429, EC 1.3.1.9). Catalysed by enoyl-[acyl-carrier protein] reductase I: BXU08_12610; enoyl-[acyl-carrier protein] reductase II: BXU08_16375. Alternatively: Butyryl-[acp] + NADP+ <=> But-2-enoyl-[acyl-carrier protein] + NADPH + H+ (R04430, EC 1.3.1.10). Catalysed by enoyl-[acyl-carrier protein] reductase I: BXU08_12610.
(5) Butyryl-[acp] + Malonyl-[acyl-carrier protein] => 3-Oxohexanoyl-[acp]. Butyryl-[acp] + Malonyl-[acyl-carrier protein] <=> 3-Oxohexanoyl-[acp] + CO2 + Acyl-carrier protein (R04952, EC 2.3.1.179). Catalysed by 3-oxoacyl-[acyl-carrier-protein] synthase II: BXU08_06170.
(6) 3-Oxohexanoyl-[acp] <=> (3R)-3-Hydroxyhexanoyl-[acyl-carrier protein]. (3R)-3-Hydroxyhexanoyl-[acyl-carrier protein] + NADP+ <=> 3-Oxohexanoyl-[acp] + NADPH + H+ (R04953, EC 1.1.1.100). Catalysed by 3-oxoacyl-[acyl-carrier protein] reductase: BXU08_06185, BXU08_11285, BXU08_17410.
(7) (3R)-3-Hydroxyhexanoyl-[acyl-carrier protein] <=> trans-Hex-2-enoyl-[acp]. (3R)-3-Hydroxyhexanoyl-[acyl-carrier protein] <=> trans-Hex-2-enoyl-[acp] + H2O (R04954, EC 4.2.1.59). Catalysed by 3-hydroxyacyl-[acyl-carrier-protein] dehydratase: BXU08_05585.
(8) trans-Hex-2-enoyl-[acp] <=> Hexanoyl-[acp]. Hexanoyl-[acp] + NAD+ <=> trans-Hex-2-enoyl-[acp] + NADH + H+ (R04955, EC 1.3.1.9). Catalysed by enoyl-[acyl-carrier protein] reductase I: BXU08_12610; enoyl-[acyl-carrier protein] reductase II: BXU08_16375. Alternatively: Hexanoyl-[acp] + NADP+ <=> trans-Hex-2-enoyl-[acp] + NADPH + H+ (R04956, EC 1.3.1.10). Catalysed by enoyl-[acyl-carrier protein] reductase I: BXU08_12610.
(9) Hexanoyl-[acp] + Malonyl-[acyl-carrier protein] => 3-Oxooctanoyl-[acp]. Hexanoyl-[acp] + Malonyl-[acyl-carrier protein] <=> 3-Oxooctanoyl-[acp] + CO2 + Acyl-carrier protein (R04957, EC 2.3.1.179). Catalysed by 3-oxoacyl-[acyl-carrier-protein] synthase II: BXU08_06170.
(10) 3-Oxooctanoyl-[acp] <=> (3R)-3-Hydroxyoctanoyl-[acyl-carrier protein]. (3R)-3-Hydroxyoctanoyl-[acyl-carrier protein] + NADP+ <=> 3-Oxooctanoyl-[acp] + NADPH + H+ (R04536, EC 1.1.1.100). Catalysed by 3-oxoacyl-[acyl-carrier protein] reductase: BXU08_06185, BXU08_11285, BXU08_17410.
(11) (3R)-3-Hydroxyoctanoyl-[acyl-carrier protein] <=> trans-Oct-2-enoyl-[acp]. (3R)-3-Hydroxyoctanoyl-[acyl-carrier protein] <=> trans-Oct-2-enoyl-[acp] + H2O (R04537, EC 4.2.1.59). Catalysed by 3-hydroxyacyl-[acyl-carrier-protein] dehydratase: BXU08_05585.
(12) trans-Oct-2-enoyl-[acp] <=> Octanoyl-[acp]. Octanoyl-[acp] + NAD+ <=> trans-Oct-2-enoyl-[acp] + NADH + H+ (R04958, EC 1.3.1.9). Catalysed by enoyl-[acyl-carrier protein] reductase I: BXU08_12610; enoyl-[acyl-carrier protein] reductase II: BXU08_16375. Alternatively: Octanoyl-[acp] + NADP+ <=> trans-Oct-2-enoyl-[acp] + NADPH + H+ (R04959, EC 1.3.1.10). Catalysed by enoyl-[acyl-carrier protein] reductase I: BXU08_12610.
(13) Octanoyl-[acp] + Malonyl-[acyl-carrier protein] => 3-Oxodecanoyl-[acp]. Octanoyl-[acp] + Malonyl-[acyl-carrier protein] <=> 3-Oxodecanoyl-[acp] + CO2 + Acyl-carrier protein (R04960, EC 2.3.1.179). Catalysed by 3-oxoacyl-[acyl-carrier-protein] synthase II: BXU08_06170.
(14) 3-Oxodecanoyl-[acp] <=> (3R)-3-Hydroxydecanoyl-[acyl-carrier protein]. (3R)-3-Hydroxydecanoyl-[acyl-carrier protein] + NADP+ <=> 3-Oxodecanoyl-[acp] + NADPH (R04534, EC 1.1.1.100). Catalysed by 3-oxoacyl-[acyl-carrier protein] reductase: BXU08_06185, BXU08_11285, BXU08_17410.
(15) (3R)-3-Hydroxydecanoyl-[acyl-carrier protein] <=> trans-Dec-2-enoyl-[acp]. (3R)-3-Hydroxydecanoyl-[acyl-carrier protein] <=> trans-Dec-2-enoyl-[acp] + H2O (R04535, EC 4.2.1.59). Catalysed by 3-hydroxyacyl-[acyl-carrier-protein] dehydratase: BXU08_05585.
(16) trans-Dec-2-enoyl-[acp] <=> Decanoyl-[acp]. Decanoyl-[acp] + NAD+ <=> trans-Dec-2-enoyl-[acp] + NADH + H+ (R04961, EC 1.3.1.9). Catalysed by enoyl-[acyl-carrier protein] reductase I: BXU08_12610; enoyl-[acyl-carrier protein] reductase II: BXU08_16375. Alternatively: Decanoyl-[acp] + NADP+ <=> trans-Dec-2-enoyl-[acp] + NADPH + H+ (R04962, EC 1.3.1.10). Catalysed by enoyl-[acyl-carrier protein] reductase I: BXU08_12610.
(17) Decanoyl-[acp] + Malonyl-[acyl-carrier protein] => 3-Oxododecanoyl-[acp]. Decanoyl-[acp] + Malonyl-[acyl-carrier protein] <=> 3-Oxododecanoyl-[acp] + CO2 + Acyl-carrier protein (R04963, EC 2.3.1.179). Catalysed by 3-oxoacyl-[acyl-carrier-protein] synthase II: BXU08_06170.
(18) 3-Oxododecanoyl-[acp] <=> (3R)-3-Hydroxydodecanoyl-[acyl-carrier protein]. (3R)-3-Hydroxydodecanoyl-[acyl-carrier protein] + NADP+ <=> 3-Oxododecanoyl-[acp] + NADPH + H+ (R04964, EC 1.1.1.100). Catalysed by 3-oxoacyl-[acyl-carrier protein] reductase: BXU08_06185, BXU08_11285, BXU08_17410.
(19) (3R)-3-Hydroxydodecanoyl-[acyl-carrier protein] <=> trans-Dodec-2-enoyl-[acp]. (3R)-3-Hydroxydodecanoyl-[acyl-carrier protein] <=> trans-Dodec-2-enoyl-[acp] + H2O (R04965, EC 4.2.1.59). Catalysed by 3-hydroxyacyl-[acyl-carrier-protein] dehydratase: BXU08_05585.
(20) trans-Dodec-2-enoyl-[acp] <=> Dodecanoyl-[acyl-carrier protein]. Dodecanoyl-[acyl-carrier protein] + NAD+ <=> trans-Dodec-2-enoyl-[acp] + NADH + H+ (R04724, EC 1.3.1.9). Catalysed by enoyl-[acyl-carrier protein] reductase I: BXU08_12610; enoyl-[acyl-carrier protein] reductase II: BXU08_16375. Alternatively: Dodecanoyl-[acyl-carrier protein] + NADP+ <=> trans-Dodec-2-enoyl-[acp] + NADPH + H+ (R04725, EC 1.3.1.10). Catalysed by enoyl-[acyl-carrier protein] reductase I: BXU08_12610.
(21) Dodecanoyl-[acyl-carrier protein] + Malonyl-[acyl-carrier protein] => 3-Oxotetradecanoyl-[acp]. Dodecanoyl-[acyl-carrier protein] + Malonyl-[acyl-carrier protein] <=> 3-Oxotetradecanoyl-[acp] + CO2 + Acyl-carrier protein (R04726, EC 2.3.1.179). Catalysed by 3-oxoacyl-[acyl-carrier-protein] synthase II: BXU08_06170.
(22) 3-Oxotetradecanoyl-[acp] <=> (3R)-3-Hydroxytetradecanoyl-[acyl-carrier protein]. (3R)-3-Hydroxytetradecanoyl-[acyl-carrier protein] + NADP+ <=> 3-Oxotetradecanoyl-[acp] + NADPH + H+ (R04566, EC 1.1.1.100). Catalysed by 3-oxoacyl-[acyl-carrier protein] reductase: BXU08_06185, BXU08_11285, BXU08_17410.
(23) (3R)-3-Hydroxytetradecanoyl-[acyl-carrier protein] <=> trans-Tetradec-2-enoyl-[acp]. (3R)-3-Hydroxytetradecanoyl-[acyl-carrier protein] <=> trans-Tetradec-2-enoyl-[acp] + H2O (R04568, EC 4.2.1.59). Catalysed by 3-hydroxyacyl-[acyl-carrier-protein] dehydratase: BXU08_05585.
(24) trans-Tetradec-2-enoyl-[acp] <=> Tetradecanoyl-[acp]. Tetradecanoyl-[acp] + NAD+ <=> trans-Tetradec-2-enoyl-[acp] + NADH + H+ (R04966, EC 1.3.1.9). Catalysed by enoyl-[acyl-carrier protein] reductase I: BXU08_12610; enoyl-[acyl-carrier protein] reductase II: BXU08_16375. Alternatively: Tetradecanoyl-[acp] + NADP+ <=> trans-Tetradec-2-enoyl-[acp] + NADPH + H+ (R04967, EC 1.3.1.10). Catalysed by enoyl-[acyl-carrier protein] reductase I: BXU08_12610.
(25) Tetradecanoyl-[acp] + Malonyl-[acyl-carrier protein] => 3-Oxohexadecanoyl-[acp]. Tetradecanoyl-[acp] + Malonyl-[acyl-carrier protein] <=> 3-Oxohexadecanoyl-[acp] + CO2 + Acyl-carrier protein (R04968, EC 2.3.1.179). Catalysed by 3-oxoacyl-[acyl-carrier-protein] synthase II: BXU08_06170.
(26) 3-Oxohexadecanoyl-[acp] <=> (3R)-3-Hydroxypalmitoyl-[acyl-carrier protein]. (3R)-3-Hydroxypalmitoyl-[acyl-carrier protein] + NADP+ <=> 3-Oxohexadecanoyl-[acp] + NADPH + H+ (R04543, EC 1.1.1.100). Catalysed by 3-oxoacyl-[acyl-carrier protein] reductase: BXU08_06185, BXU08_11285, BXU08_17410.
(27) (3R)-3-Hydroxypalmitoyl-[acyl-carrier protein] <=> trans-Hexadec-2-enoyl-[acp]. (3R)-3-Hydroxypalmitoyl-[acyl-carrier protein] <=> trans-Hexadec-2-enoyl-[acp] + H2O (R04544, EC 4.2.1.59). Catalysed by 3-hydroxyacyl-[acyl-carrier-protein] dehydratase: BXU08_05585.
(28) trans-Hexadec-2-enoyl-[acp] <=> Hexadecanoyl-[acp]. Hexadecanoyl-[acp] + NAD+ <=> trans-Hexadec-2-enoyl-[acp] + NADH + H+ (R04969, EC 1.3.1.9). Catalysed by enoyl-[acyl-carrier protein] reductase I: BXU08_12610; enoyl-[acyl-carrier protein] reductase II: BXU08_16375. Alternatively: Hexadecanoyl-[acp] + NADP+ <=> trans-Hexadec-2-enoyl-[acp] + NADPH + H+ (R04970, EC 1.3.1.10). Catalysed by enoyl-[acyl-carrier protein] reductase I: BXU08_12610.

[Reaction sequence 2 (genes listed for only part of it)]
(1) Acetyl-CoA <=> Malonyl-CoA. ATP + Acetyl-CoA + HCO3- <=> ADP + Orthophosphate + Malonyl-CoA (R00742, EC 6.4.1.2). Catalysed by acetyl-CoA carboxylase, biotin carboxylase subunit: BXU08_18855; acetyl-CoA carboxylase carboxyl transferase subunit alpha: BXU08_00910; acetyl-CoA carboxylase carboxyl transferase subunit beta: BXU08_04730; acetyl-CoA carboxylase biotin carboxyl carrier protein: BXU08_18860.
(2) Malonyl-CoA => Malonyl-[acyl-carrier protein]. Malonyl-CoA + Acyl-carrier protein <=> CoA + Malonyl-[acyl-carrier protein] (R01626, EC 2.3.1.39). Catalysed by [acyl-carrier-protein] S-malonyltransferase: BXU08_06195.
(3) From the substrate of step 1: Acetyl-CoA => Acetyl-[acyl-carrier protein]. Reaction R01624. No gene is listed for this step.
(4) Acetyl-[acyl-carrier protein] + Malonyl-[acyl-carrier protein] => Acetoacetyl-[acp]. Reaction R04355 (BXU08_06170), as in step 1 of reaction sequence 1.
* Alternative to steps 3-4: Acetyl-CoA + Malonyl-[acyl-carrier protein] => Acetoacetyl-[acp]. Acetyl-CoA + Malonyl-[acyl-carrier protein] <=> Acetoacetyl-[acp] + CoA + CO2 (R10707, EC 2.3.1.180). Catalysed by 3-oxoacyl-[acyl-carrier-protein] synthase III: BXU08_14125.

[Further reactions]
* Hexadecanoic acid => Palmitoyl-CoA. ATP + Hexadecanoic acid + CoA <=> AMP + Palmitoyl-CoA + Diphosphate (R01280, EC 6.2.1.3). Catalysed by long-chain-fatty-acid---CoA ligase: BXU08_12985, BXU08_17135.
* Acyl-[acyl-carrier protein] + Malonyl-[acyl-carrier protein] => 3-Oxoacyl-[acyl-carrier protein]. Acyl-[acyl-carrier protein] + Malonyl-[acyl-carrier protein] <=> 3-Oxoacyl-[acyl-carrier protein] + CO2 + Acyl-carrier protein (R02768, EC 2.3.1.179). Catalysed by 3-oxoacyl-[acyl-carrier-protein] synthase II: BXU08_06170.
* 3-Oxoacyl-[acyl-carrier protein] <=> (3R)-3-Hydroxyacyl-[acyl-carrier protein]. (3R)-3-Hydroxyacyl-[acyl-carrier protein] + NADP+ <=> 3-Oxoacyl-[acyl-carrier protein] + NADPH + H+ (R02767, EC 1.1.1.100). Catalysed by 3-oxoacyl-[acyl-carrier protein] reductase: BXU08_06185, BXU08_11285, BXU08_17410.
* (3R)-3-Hydroxyacyl-[acyl-carrier protein] <=> trans-2,3-Dehydroacyl-[acyl-carrier protein]. (3R)-3-Hydroxyacyl-[acyl-carrier protein] <=> trans-2,3-Dehydroacyl-[acyl-carrier protein] + H2O (R10208, EC 4.2.1.59). Catalysed by 3-hydroxyacyl-[acyl-carrier-protein] dehydratase: BXU08_05585.
* trans-2,3-Dehydroacyl-[acyl-carrier protein] <=> Acyl-[acyl-carrier protein]. Acyl-[acyl-carrier protein] + NAD+ <=> trans-2,3-Dehydroacyl-[acyl-carrier protein] + NADH + H+ (R01403, EC 1.3.1.9). Catalysed by enoyl-[acyl-carrier protein] reductase I: BXU08_12610; enoyl-[acyl-carrier protein] reductase II: BXU08_16375.
* trans-2,3-Dehydroacyl-[acyl-carrier protein] <=> Acyl-[acyl-carrier protein]. Acyl-[acyl-carrier protein] + NADP+ <=> trans-2,3-Dehydroacyl-[acyl-carrier protein] + NADPH + H+ (R01404, EC 1.3.1.10). Catalysed by enoyl-[acyl-carrier protein] reductase I: BXU08_12610.
* Hexadecanoyl-[acp] + Malonyl-[acyl-carrier protein] => 3-Oxostearoyl-[acp]. Hexadecanoyl-[acp] + Malonyl-[acyl-carrier protein] <=> 3-Oxostearoyl-[acp] + Acyl-carrier protein + CO2 (R07762, EC 2.3.1.179). Catalysed by 3-oxoacyl-[acyl-carrier-protein] synthase II: BXU08_06170.
* 3-Oxostearoyl-[acp] <=> (3R)-3-Hydroxyoctadecanoyl-[acyl-carrier protein]. 3-Oxostearoyl-[acp] + NADPH + H+ <=> (3R)-3-Hydroxyoctadecanoyl-[acyl-carrier protein] + NADP+ (R07763, EC 1.1.1.100). Catalysed by 3-oxoacyl-[acyl-carrier protein] reductase: BXU08_06185, BXU08_11285, BXU08_17410.
* (3R)-3-Hydroxyoctadecanoyl-[acyl-carrier protein] <=> (2E)-Octadecenoyl-[acp]. (3R)-3-Hydroxyoctadecanoyl-[acyl-carrier protein] <=> (2E)-Octadecenoyl-[acp] + H2O (R07764, EC 2.3.1.-, 4.2.1.-). Catalysed by 3-hydroxyacyl-[acyl-carrier-protein] dehydratase: BXU08_05585.
* (2E)-Octadecenoyl-[acp] <=> Octadecanoyl-[acyl-carrier protein]. (2E)-Octadecenoyl-[acp] + NADH + H+ <=> Octadecanoyl-[acyl-carrier protein] + NAD+ (R07765, EC 1.3.1.9). Catalysed by enoyl-[acyl-carrier protein] reductase I: BXU08_12610; enoyl-[acyl-carrier protein] reductase II: BXU08_16375.
* Long-chain fatty acid => Long-chain acyl-CoA. ATP + Long-chain fatty acid + CoA <=> AMP + Diphosphate + Long-chain acyl-CoA (R00390, EC 6.2.1.3). Catalysed by long-chain-fatty-acid---CoA ligase: BXU08_12985, BXU08_17135.

[Other genes on the map]
* BXU08_00970: phosphopantetheine-binding protein [K02078]
* BXU08_06175: acyl carrier protein [K02078]

Name of this pathway: Fatty acid biosynthesis - Sphingomonas sp. LM7
KEGG pathway splm00061
Class: Metabolism > Lipid metabolism

[Modules complete in this genome]
* beta-Oxidation, acyl-CoA synthesis (M00086)
* Fatty acid biosynthesis, initiation (M00082)
* Fatty acid biosynthesis, elongation (M00083)
